NAD/NADP-NADH/NADPH cytosolic interconversion (yeast) in an organism or community that the file does not name
Subsystem of C_symbiosum (DriesClose/Validation-PaRMMoSaHN), a genome-scale metabolic model of an organism or community that the file does not name. It holds 10 reactions and 3 genes.

1. ATP:NAD+ 2'-phosphotransferase (rxn00077_c0), EC 2.7.1.23
   ATP + NAD => H+ + ADP + NADP  (cytosol)
   Genes: NOEMGP_07460
   KEGG R00104; MetaNetX MNXR101882

2. ATP:NADH 2'-phosphotransferase (rxn00078_c0), EC 2.7.1.86, 2.7.1.96
   ATP + NADH => H+ + ADP + NADPH  (cytosol)
   Genes: NOEMGP_07460 or NOEMGP_16130
   KEGG R00105; MetaNetX MNXR106390

3. D-glucose-6-phosphate:NADP+ 1-oxidoreductase (rxn00604_c0), EC 1.1.1.49
   NADP + D-glucose-6-phosphate <=> H+ + NADPH + 6-phospho-D-glucono-1-5-lactone  (cytosol)
   Genes: NOEMGP_11825
   KEGG R00835; MetaNetX MNXR99907

4. beta-D-Glucose-6-phosphate:NADP+ 1-oxoreductase (rxn01975_c0), EC 1.1.1.49
   NADP + beta-D-Glucose 6-phosphate <=> H+ + NADPH + 6-phospho-D-glucono-1-5-lactone  (cytosol)
   Genes: NOEMGP_11825
   KEGG R02736; MetaNetX MNXR99903

5. D-glucose-6-phosphate:NADP+ 1-oxidoreductase (rxn15072_c0), EC 1.1.1.49
   NADP + 6-O-phosphonato-alpha-D-glucopyranose <=> H+ + NADPH + 6-phospho-D-glucono-1-5-lactone  (cytosol)
   Genes: NOEMGP_11825

6. NAD kinase (GTP) (rxn10056_c0), EC 2.7.1.23
   NAD + GTP => H+ + NADP + GDP  (cytosol)
   Genes: NOEMGP_07460

7. NAD kinase (dATP) (rxn10057_c0), EC 2.7.1.23
   NAD + dATP => H+ + NADP + dADP  (cytosol)
   Genes: NOEMGP_07460

8. NAD kinase (dGTP) (rxn10058_c0), EC 2.7.1.23
   NAD + dGTP => H+ + NADP + dGDP  (cytosol)
   Genes: NOEMGP_07460

9. NAD kinase (dCTP) (rxn10059_c0), EC 2.7.1.23
   NAD + dCTP => H+ + NADP + dCDP  (cytosol)
   Genes: NOEMGP_07460

10. NAD kinase (dTTP) (rxn10060_c0), EC 2.7.1.23
   NAD + TTP => H+ + NADP + dTDP  (cytosol)
   Genes: NOEMGP_07460